Carbon metabolism - Shewanella sp. MR-7
KEGG pathway shm01200
Organism: Shewanella sp. MR-7 (Prokaryotes > Bacteria > other Gammaproteobacteria > Shewanella)
Projected from a reference pathway through KEGG orthologs, so not all of it need apply to this organism.
Only part of this genome's gene assignments is listed here.
Class: Pathway map

Carbon metabolism is the most basic aspect of life. This map presents an overall view of central carbon metabolism, where the number of carbons is shown for each compound denoted by a circle, excluding a cofactor (CoA, CoM, THF, or THMPT) that is replaced by an asterisk. The map contains carbon utilization pathways of glycolysis (map00010), pentose phosphate pathway (map00030), and citrate cycle (map00020), and six known carbon fixation pathways (map00710 and map00720) as well as some pathways of methane metabolism (map00680). The six carbon fixation pathways are: (1) reductive pentose phosphate cycle (Calvin cycle) in plants and cyanobacteria that perform oxygenic photosynthesis, (2) reductive citrate cycle in photosynthetic green sulfur bacteria and some chemolithoautotrophs, (3) 3-hydroxypropionate bi-cycle in photosynthetic green nonsulfur bacteria, two variants of 4-hydroxybutyrate pathways in Crenarchaeota called (4) hydroxypropionate-hydroxybutyrate cycle and (5) dicarboxylate-hydroxybutyrate cycle, and (6) reductive acetyl-CoA pathway in methanogenic bacteria.

[Pentose phosphate pathway (Pentose phosphate cycle) (module M00004, complete in this genome)]
1) beta-D-Glucose 6-phosphate => D-Glucono-1,5-lactone 6-phosphate. beta-D-Glucose 6-phosphate + NADP+ <=> D-Glucono-1,5-lactone 6-phosphate + NADPH + H+ (R02736, EC 1.1.1.363, 1.1.1.49). Catalysed by glucose-6-phosphate 1-dehydrogenase: Shewmr7_1929. Alternatively: beta-D-Glucose 6-phosphate + NAD+ <=> D-Glucono-1,5-lactone 6-phosphate + NADH + H+ (R10907, EC 1.1.1.363). Catalysed by glucose-6-phosphate 1-dehydrogenase: Shewmr7_1929.
2) D-Glucono-1,5-lactone 6-phosphate => 6-Phospho-D-gluconate. D-Glucono-1,5-lactone 6-phosphate + H2O <=> 6-Phospho-D-gluconate (R02035, EC 3.1.1.31). Catalysed by 6-phosphogluconolactonase: Shewmr7_1930.
3) 6-Phospho-D-gluconate => D-Ribulose 5-phosphate. 6-Phospho-D-gluconate + NADP+ <=> D-Ribulose 5-phosphate + CO2 + NADPH + H+ (R01528, EC 1.1.1.44). Catalysed by 6-phosphogluconate dehydrogenase: Shewmr7_1684. Alternatively: 6-Phospho-D-gluconate + NAD+ <=> D-Ribulose 5-phosphate + CO2 + NADH + H+ (R10221, EC 1.1.1.343). Catalysed by 6-phosphogluconate dehydrogenase: Shewmr7_1684.
4) D-Ribulose 5-phosphate <=> D-Xylulose 5-phosphate (R01529, EC 5.1.3.1). Catalysed by ribulose-phosphate 3-epimerase: Shewmr7_0253.
5) From the product of step 3: D-Ribulose 5-phosphate <=> D-Ribose 5-phosphate. D-Ribose 5-phosphate <=> D-Ribulose 5-phosphate (R01056, EC 5.3.1.6). Catalysed by ribose 5-phosphate isomerase A: Shewmr7_1012.
6) D-Ribose 5-phosphate + D-Xylulose 5-phosphate <=> Sedoheptulose 7-phosphate + D-Glyceraldehyde 3-phosphate. Sedoheptulose 7-phosphate + D-Glyceraldehyde 3-phosphate <=> D-Ribose 5-phosphate + D-Xylulose 5-phosphate (R01641, EC 2.2.1.1). Catalysed by transketolase: Shewmr7_3250.
7) Sedoheptulose 7-phosphate + D-Glyceraldehyde 3-phosphate <=> D-Erythrose 4-phosphate + D-Fructose 6-phosphate (R08575, EC 2.2.1.2). Catalysed by transaldolase: Shewmr7_3049.
8) D-Erythrose 4-phosphate + D-Xylulose 5-phosphate <=> D-Fructose 6-phosphate + D-Glyceraldehyde 3-phosphate. D-Fructose 6-phosphate + D-Glyceraldehyde 3-phosphate <=> D-Erythrose 4-phosphate + D-Xylulose 5-phosphate (R01067, EC 2.2.1.1). Catalysed by transketolase: Shewmr7_3250.
9) D-Fructose 6-phosphate <=> alpha-D-Glucose 6-phosphate. alpha-D-Glucose 6-phosphate <=> D-Fructose 6-phosphate (R13199, EC 5.3.1.9). Catalysed by glucose-6-phosphate isomerase: Shewmr7_3050.
10) alpha-D-Glucose 6-phosphate <=> beta-D-Glucose 6-phosphate (R02739, EC 5.3.1.9). Catalysed by glucose-6-phosphate isomerase: Shewmr7_3050.

[Citrate cycle (TCA cycle, Krebs cycle) (module M00009, complete in this genome)]
1) Acetyl-CoA + Oxaloacetate <=> Citrate. Citrate + CoA <=> Acetyl-CoA + H2O + Oxaloacetate (R00351, EC 2.3.3.1, 2.3.3.5). Catalysed by citrate synthase: Shewmr7_1705; 2-methylcitrate synthase: Shewmr7_0314.
2) Citrate => Isocitrate. Citrate <=> cis-Aconitate + H2O (R01325, EC 4.2.1.3). Catalysed by aconitate hydratase 2 / 2-methylisocitrate dehydratase: Shewmr7_3592. Then: Isocitrate <=> cis-Aconitate + H2O (R01900, EC 4.2.1.3). Catalysed by aconitate hydratase 2 / 2-methylisocitrate dehydratase: Shewmr7_3592. Alternatively: Citrate <=> Isocitrate (R01324, EC 4.2.1.3). Catalysed by aconitate hydratase 2 / 2-methylisocitrate dehydratase: Shewmr7_3592.
3) Isocitrate => 2-Oxoglutarate. Isocitrate + NADP+ <=> Oxalosuccinate + NADPH + H+ (R01899, EC 1.1.1.42). Catalysed by isocitrate dehydrogenase: Shewmr7_1681. Then: Oxalosuccinate <=> 2-Oxoglutarate + CO2 (R00268, EC 1.1.1.42). Catalysed by isocitrate dehydrogenase: Shewmr7_1681. Alternatively: Isocitrate + NADP+ <=> 2-Oxoglutarate + CO2 + NADPH + H+ (R00267, EC 1.1.1.42). Catalysed by isocitrate dehydrogenase: Shewmr7_1681. Alternatively: Isocitrate + NAD+ <=> 2-Oxoglutarate + CO2 + NADH + H+ (R00709, EC 1.1.1.41). Catalysed by isocitrate dehydrogenase (NAD+): Shewmr7_2791.
4) 2-Oxoglutarate + Enzyme N6-(lipoyl)lysine => [Dihydrolipoyllysine-residue succinyltransferase] S-succinyldihydrolipoyllysine. 2-Oxoglutarate + Thiamin diphosphate <=> 3-Carboxy-1-hydroxypropyl-ThPP + CO2 (R00621, EC 1.2.4.2). Catalysed by 2-oxoglutarate dehydrogenase E1 component: Shewmr7_1710. Then: 3-Carboxy-1-hydroxypropyl-ThPP + Enzyme N6-(lipoyl)lysine <=> [Dihydrolipoyllysine-residue succinyltransferase] S-succinyldihydrolipoyllysine + Thiamin diphosphate (R03316, EC 1.2.4.2). Catalysed by 2-oxoglutarate dehydrogenase E1 component: Shewmr7_1710. Alternatively: 2-Oxoglutarate + Enzyme N6-(lipoyl)lysine <=> [Dihydrolipoyllysine-residue succinyltransferase] S-succinyldihydrolipoyllysine + CO2 (R01700, EC 1.2.4.2). Catalysed by 2-oxoglutarate dehydrogenase E1 component: Shewmr7_1710.
5) [Dihydrolipoyllysine-residue succinyltransferase] S-succinyldihydrolipoyllysine => Succinyl-CoA + Enzyme N6-(dihydrolipoyl)lysine. Succinyl-CoA + Enzyme N6-(dihydrolipoyl)lysine <=> CoA + [Dihydrolipoyllysine-residue succinyltransferase] S-succinyldihydrolipoyllysine (R02570, EC 2.3.1.61). Catalysed by 2-oxoglutarate dehydrogenase E2 component (dihydrolipoamide succinyltransferase): Shewmr7_1711.
6) Enzyme N6-(dihydrolipoyl)lysine => Enzyme N6-(lipoyl)lysine. Enzyme N6-(dihydrolipoyl)lysine + NAD+ <=> Enzyme N6-(lipoyl)lysine + NADH + H+ (R07618, EC 1.8.1.4). Catalysed by dihydrolipoyl dehydrogenase: Shewmr7_3597.
7) Succinyl-CoA <=> Succinate. ATP + Succinate + CoA <=> ADP + Orthophosphate + Succinyl-CoA (R00405, EC 6.2.1.5). Catalysed by succinyl-CoA synthetase alpha subunit: Shewmr7_1713; succinyl-CoA synthetase beta subunit: Shewmr7_1712.
8) Succinate <=> Fumarate. Quinone + Succinate <=> Hydroquinone + Fumarate (R02164, EC 1.3.5.1). Catalysed by succinate dehydrogenase flavoprotein subunit: Shewmr7_1708; succinate dehydrogenase iron-sulfur subunit: Shewmr7_1709; succinate dehydrogenase cytochrome b subunit: Shewmr7_1706; succinate dehydrogenase membrane anchor subunit: Shewmr7_1707.
9) Fumarate <=> (S)-Malate. (S)-Malate <=> Fumarate + H2O (R01082, EC 4.2.1.2). Catalysed by fumarate hydratase, class I: Shewmr7_2200.
10) (S)-Malate <=> Oxaloacetate. (S)-Malate + NAD+ <=> Oxaloacetate + NADH + H+ (R00342, EC 1.1.1.37). Catalysed by malate dehydrogenase: Shewmr7_0614.

[Glycolysis, core module involving three-carbon compounds (module M00002, complete in this genome)]
1) Glycerone phosphate <=> D-Glyceraldehyde 3-phosphate. D-Glyceraldehyde 3-phosphate <=> Glycerone phosphate (R01015, EC 5.3.1.1). Catalysed by triosephosphate isomerase (TIM): Shewmr7_1087.
2) D-Glyceraldehyde 3-phosphate <=> 3-Phospho-D-glyceroyl phosphate. D-Glyceraldehyde 3-phosphate + Orthophosphate + NAD+ <=> 3-Phospho-D-glyceroyl phosphate + NADH + H+ (R01061, EC 1.2.1.12). Catalysed by glyceraldehyde 3-phosphate dehydrogenase (phosphorylating): Shewmr7_1952, Shewmr7_1954.
3) 3-Phospho-D-glyceroyl phosphate <=> 3-Phospho-D-glycerate. ATP + 3-Phospho-D-glycerate <=> ADP + 3-Phospho-D-glyceroyl phosphate (R01512, EC 2.7.2.3). Catalysed by phosphoglycerate kinase: Shewmr7_3248.
4) 3-Phospho-D-glycerate <=> 2-Phospho-D-glycerate. 2-Phospho-D-glycerate <=> 3-Phospho-D-glycerate (R01518, EC 5.4.2.12). Catalysed by 2,3-bisphosphoglycerate-independent phosphoglycerate mutase: Shewmr7_0043.
5) 2-Phospho-D-glycerate <=> Phosphoenolpyruvate. 2-Phospho-D-glycerate <=> Phosphoenolpyruvate + H2O (R00658, EC 4.2.1.11). Catalysed by enolase 1/2/3: Shewmr7_1186.
6) Phosphoenolpyruvate => Pyruvate. ATP + Pyruvate <=> ADP + Phosphoenolpyruvate (R00200, EC 2.7.1.40). Catalysed by pyruvate kinase: Shewmr7_1927.

[Methylcitrate cycle (module M00982, complete in this genome)]
1) Oxaloacetate + Propanoyl-CoA <=> 2-Methylcitrate. 2-Methylcitrate + CoA <=> Propanoyl-CoA + Oxaloacetate + H2O (R00931, EC 2.3.3.5). Catalysed by 2-methylcitrate synthase: Shewmr7_0314.
2) 2-Methylcitrate => 2-Methyl-trans-aconitate. 2-Methylcitrate <=> 2-Methyl-trans-aconitate + H2O (R11263, EC 4.2.1.117). Catalysed by 2-methylcitrate dehydratase (2-methyl-trans-aconitate forming): Shewmr7_0313.
3) 2-Methyl-trans-aconitate => (Z)-But-2-ene-1,2,3-tricarboxylate. Reaction R11264.
4) (Z)-But-2-ene-1,2,3-tricarboxylate <=> (2S,3R)-3-Hydroxybutane-1,2,3-tricarboxylate. (2S,3R)-3-Hydroxybutane-1,2,3-tricarboxylate <=> (Z)-But-2-ene-1,2,3-tricarboxylate + H2O (R04425, EC 4.2.1.99). Catalysed by aconitate hydratase 2 / 2-methylisocitrate dehydratase: Shewmr7_3592.
5) (2S,3R)-3-Hydroxybutane-1,2,3-tricarboxylate <=> Succinate. (2S,3R)-3-Hydroxybutane-1,2,3-tricarboxylate <=> Pyruvate + Succinate (R00409, EC 4.1.3.30). Catalysed by isocitrate/methylisocitrate lyase: Shewmr7_2844; methylisocitrate lyase: Shewmr7_0315.
6) Succinate <=> Fumarate. Reaction R02164 (Shewmr7_1708, Shewmr7_1709, Shewmr7_1706, Shewmr7_1707), as in step 8 of module M00009.
7) Fumarate <=> (S)-Malate. Reaction R01082 (Shewmr7_2200), as in step 9 of module M00009.
8) (S)-Malate <=> Oxaloacetate. Reaction R00342 (Shewmr7_0614), as in step 10 of module M00009.

[Glyoxylate cycle (module M00012, complete in this genome)]
1) Acetyl-CoA + Oxaloacetate <=> Citrate. Reaction R00351 (Shewmr7_1705, Shewmr7_0314), as in step 1 of module M00009.
2) Citrate => cis-Aconitate. Reaction R01325 (Shewmr7_3592), as in step 2 of module M00009.
3) cis-Aconitate => Isocitrate. Reaction R01900 (Shewmr7_3592), as in step 2 of module M00009.
4) Isocitrate => Glyoxylate. Isocitrate <=> Succinate + Glyoxylate (R00479, EC 4.1.3.1). Catalysed by isocitrate/methylisocitrate lyase: Shewmr7_2844.
5) Acetyl-CoA + Glyoxylate <=> (S)-Malate. (S)-Malate + CoA <=> Acetyl-CoA + H2O + Glyoxylate (R00472, EC 2.3.3.9). Catalysed by malate synthase: Shewmr7_2845, Shewmr7_3945.
6) (S)-Malate <=> Oxaloacetate. Reaction R00342 (Shewmr7_0614), as in step 10 of module M00009.

[Entner-Doudoroff pathway, glucose-6P => glyceraldehyde-3P + pyruvate (module M00008, complete in this genome)]
1) beta-D-Glucose 6-phosphate => D-Glucono-1,5-lactone 6-phosphate. Reaction R02736 (Shewmr7_1929), as in step 1 of module M00004.
2) D-Glucono-1,5-lactone 6-phosphate => 6-Phospho-D-gluconate. Reaction R02035 (Shewmr7_1930), as in step 2 of module M00004.
3) 6-Phospho-D-gluconate => 2-Dehydro-3-deoxy-6-phospho-D-gluconate. 6-Phospho-D-gluconate <=> 2-Dehydro-3-deoxy-6-phospho-D-gluconate + H2O (R02036, EC 4.2.1.12). Catalysed by phosphogluconate dehydratase: Shewmr7_1931.
4) 2-Dehydro-3-deoxy-6-phospho-D-gluconate <=> D-Glyceraldehyde 3-phosphate + Pyruvate (R05605, EC 4.1.2.14). Catalysed by 2-dehydro-3-deoxyphosphogluconate aldolase / (4S)-4-hydroxy-2-oxoglutarate aldolase: Shewmr7_1932.

[Glycine cleavage system (module M00621, complete in this genome)]
1) Glycine + Lipoylprotein <=> [Protein]-S8-aminomethyldihydrolipoyllysine + CO2 (R03425, EC 1.4.4.2). Catalysed by glycine cleavage system P protein (glycine dehydrogenase): Shewmr7_0624.
2) [Protein]-S8-aminomethyldihydrolipoyllysine + Tetrahydrofolate <=> Dihydrolipoylprotein + 5,10-Methylenetetrahydrofolate + Ammonia (R04125, EC 2.1.2.10). Catalysed by glycine cleavage system T protein (aminomethyltransferase): Shewmr7_0622.
3) Dihydrolipoylprotein => Lipoylprotein. Dihydrolipoylprotein + NAD+ <=> Lipoylprotein + NADH + H+ (R03815, EC 1.8.1.4). Catalysed by dihydrolipoyl dehydrogenase: Shewmr7_3597.
4) From the substrate of step 2: Glycine + Tetrahydrofolate => Ammonia + 5,10-Methylenetetrahydrofolate. Glycine + Tetrahydrofolate + NAD+ <=> 5,10-Methylenetetrahydrofolate + Ammonia + CO2 + NADH + H+ (R01221, EC 1.4.1.27). Catalysed by glycine cleavage system P protein (glycine dehydrogenase): Shewmr7_0624; dihydrolipoyl dehydrogenase: Shewmr7_3597; glycine cleavage system T protein (aminomethyltransferase): Shewmr7_0622; glycine cleavage system H protein: Shewmr7_0623.

[Serine biosynthesis, glycerate-3P => serine (module M00020, complete in this genome)]
1) 3-Phospho-D-glycerate => 3-Phosphonooxypyruvate. 3-Phospho-D-glycerate + NAD+ <=> 3-Phosphonooxypyruvate + NADH + H+ (R01513, EC 1.1.1.95). Catalysed by D-3-phosphoglycerate dehydrogenase / 2-oxoglutarate reductase: Shewmr7_3304.
2) 3-Phosphonooxypyruvate => O-Phospho-L-serine. O-Phospho-L-serine + 2-Oxoglutarate <=> 3-Phosphonooxypyruvate + L-Glutamate (R04173, EC 2.6.1.52). Catalysed by phosphoserine aminotransferase: Shewmr7_2058.
3) O-Phospho-L-serine => L-Serine. O-Phospho-L-serine + H2O <=> L-Serine + Orthophosphate (R00582, EC 3.1.3.3). Catalysed by phosphoserine phosphatase: Shewmr7_1107.

[Cysteine biosynthesis, serine => cysteine (module M00021, complete in this genome)]
1) L-Serine => O-Acetyl-L-serine. L-Serine + Acetyl-CoA <=> O-Acetyl-L-serine + CoA (R00586, EC 2.3.1.30). Catalysed by serine O-acetyltransferase: Shewmr7_1817.
2) O-Acetyl-L-serine + Hydrogen sulfide => L-Cysteine. O-Acetyl-L-serine + Hydrogen sulfide <=> L-Cysteine + Acetate (R00897, EC 2.5.1.47). Catalysed by cysteine synthase: Shewmr7_1567.

[Phosphate acetyltransferase-acetate kinase pathway, acetyl-CoA => acetate (module M00579, complete in this genome)]
1) Acetyl-CoA <=> Acetyl phosphate. Acetyl-CoA + Orthophosphate <=> CoA + Acetyl phosphate (R00230, EC 2.3.1.8). Catalysed by phosphate acetyltransferase: Shewmr7_1557.
2) Acetyl phosphate <=> Acetate. ATP + Acetate <=> ADP + Acetyl phosphate (R00315, EC 2.7.2.1). Catalysed by acetate kinase: Shewmr7_1558.

[Reductive pentose phosphate cycle (Calvin cycle) (module M00165, partly present)]
1) CO2 + D-Ribulose 1,5-bisphosphate => 3-Phospho-D-glycerate. Reaction R00024.
2) 3-Phospho-D-glycerate <=> 3-Phospho-D-glyceroyl phosphate. Reaction R01512 (Shewmr7_3248), as in step 3 of module M00002.
3) 3-Phospho-D-glyceroyl phosphate <=> D-Glyceraldehyde 3-phosphate. Reaction R01061 (Shewmr7_1952, Shewmr7_1954), as in step 2 of module M00002.
4) D-Glyceraldehyde 3-phosphate <=> Glycerone phosphate. Reaction R01015 (Shewmr7_1087), as in step 1 of module M00002.
5) D-Glyceraldehyde 3-phosphate + Glycerone phosphate <=> D-Fructose 1,6-bisphosphate. D-Fructose 1,6-bisphosphate <=> Glycerone phosphate + D-Glyceraldehyde 3-phosphate (R01068, EC 4.1.2.13). Catalysed by fructose-bisphosphate aldolase, class II: Shewmr7_3247.
6) D-Fructose 1,6-bisphosphate => D-Fructose 6-phosphate. D-Fructose 1,6-bisphosphate + H2O <=> D-Fructose 6-phosphate + Orthophosphate (R00762, EC 3.1.3.11). Catalysed by fructose-1,6-bisphosphatase I: Shewmr7_3373.
7) D-Fructose 6-phosphate + D-Glyceraldehyde 3-phosphate <=> D-Erythrose 4-phosphate + D-Xylulose 5-phosphate. Reaction R01067 (Shewmr7_3250), as in step 8 of module M00004.
8) D-Erythrose 4-phosphate + Glycerone phosphate => Sedoheptulose 1,7-bisphosphate. Sedoheptulose 1,7-bisphosphate <=> Glycerone phosphate + D-Erythrose 4-phosphate (R01829, EC 4.1.2.13). Catalysed by fructose-bisphosphate aldolase, class II: Shewmr7_3247.
9) From the product of step 7: D-Erythrose 4-phosphate + D-Fructose 6-phosphate <=> Sedoheptulose 7-phosphate + D-Glyceraldehyde 3-phosphate. Reaction R08575 (Shewmr7_3049), as in step 7 of module M00004.
10) From the product of step 8: Sedoheptulose 1,7-bisphosphate => Sedoheptulose 7-phosphate. Reaction R01845.
11) Sedoheptulose 7-phosphate + D-Glyceraldehyde 3-phosphate <=> D-Ribose 5-phosphate + D-Xylulose 5-phosphate. Reaction R01641 (Shewmr7_3250), as in step 6 of module M00004.
12) D-Ribose 5-phosphate <=> D-Ribulose 5-phosphate. Reaction R01056 (Shewmr7_1012), as in step 5 of module M00004.
13) From the product of step 11: D-Xylulose 5-phosphate <=> D-Ribulose 5-phosphate. Reaction R01529 (Shewmr7_0253), as in step 4 of module M00004.
14) D-Ribulose 5-phosphate => D-Ribulose 1,5-bisphosphate. ATP + D-Ribulose 5-phosphate <=> ADP + D-Ribulose 1,5-bisphosphate (R01523, EC 2.7.1.19). Catalysed by phosphoribulokinase: Shewmr7_3288.

[Photorespiration (module M00532, partly present)]
1) D-Ribulose 1,5-bisphosphate => 2-Phosphoglycolate + 3-Phospho-D-glycerate. Reaction R03140.
2) 2-Phosphoglycolate => Glycolate. Reaction R01334.
3) Glycolate + Oxygen => Glyoxylate + Hydrogen peroxide. Reaction R00475.
4) Hydrogen peroxide => Oxygen. 2 Hydrogen peroxide <=> Oxygen + 2 H2O (R00009, EC 1.11.1.6). Catalysed by catalase: Shewmr7_0945, Shewmr7_2585.
5) From the product of step 3: Glyoxylate + L-Glutamate => 2-Oxoglutarate + Glycine. Glycine + 2-Oxoglutarate <=> Glyoxylate + L-Glutamate (R00372, EC 2.6.1.44). Catalysed by alanine-glyoxylate transaminase / serine-glyoxylate transaminase / serine-pyruvate transaminase: Shewmr7_3660.
* Alternative to step 5: Glyoxylate => Glycine. L-Alanine + Glyoxylate <=> Pyruvate + Glycine (R00369, EC 2.6.1.44). Catalysed by alanine-glyoxylate transaminase / serine-glyoxylate transaminase / serine-pyruvate transaminase: Shewmr7_3660.
6) Glycine => L-Serine. 5,10-Methylenetetrahydrofolate + Glycine + H2O <=> Tetrahydrofolate + L-Serine (R00945, EC 2.1.2.1). Catalysed by glycine hydroxymethyltransferase: Shewmr7_1160.
7) L-Serine + Glyoxylate <=> Hydroxypyruvate + Glycine (R00588, EC 2.6.1.45). Catalysed by alanine-glyoxylate transaminase / serine-glyoxylate transaminase / serine-pyruvate transaminase: Shewmr7_3660.
8) Hydroxypyruvate => D-Glycerate. D-Glycerate + NAD+ <=> Hydroxypyruvate + NADH + H+ (R01388, EC 1.1.1.29). Catalysed by glycerate dehydrogenase: Shewmr7_3107.
9) D-Glycerate => 3-Phospho-D-glycerate. Reaction R01514.
10) From the product of step 7: Glycine => Ammonia. Reaction R01221 (Shewmr7_0624, Shewmr7_3597, Shewmr7_0622, Shewmr7_0623), as in step 4 of module M00621.

[C4-dicarboxylic acid cycle, phosphoenolpyruvate carboxykinase type (module M00170, partly present)]
1) Phosphoenolpyruvate => Oxaloacetate. Orthophosphate + Oxaloacetate <=> H2O + Phosphoenolpyruvate + CO2 (R00345, EC 4.1.1.31). Catalysed by phosphoenolpyruvate carboxylase: Shewmr7_0235.
2) Oxaloacetate <=> L-Aspartate. Reaction R00355.
3) L-Aspartate <=> Oxaloacetate. Reaction R00355.
4) Oxaloacetate => Phosphoenolpyruvate. ATP + Oxaloacetate <=> ADP + Phosphoenolpyruvate + CO2 (R00341, EC 4.1.1.49). Catalysed by phosphoenolpyruvate carboxykinase (ATP): Shewmr7_0147.

[Further reactions]
* 3-Hydroxypropionyl-CoA => Propenoyl-CoA. 3-Hydroxypropionyl-CoA <=> Propenoyl-CoA + H2O (R03045, EC 4.2.1.17). Catalysed by 3-hydroxyacyl-CoA dehydrogenase / enoyl-CoA hydratase / 3-hydroxybutyryl-CoA epimerase: Shewmr7_1473; 3-hydroxyacyl-CoA dehydrogenase / enoyl-CoA hydratase / 3-hydroxybutyryl-CoA epimerase / enoyl-CoA isomerase: Shewmr7_0016.
* Crotonoyl-CoA <=> (S)-3-Hydroxybutanoyl-CoA. (S)-3-Hydroxybutanoyl-CoA <=> Crotonoyl-CoA + H2O (R03026, EC 4.2.1.17). Catalysed by 3-hydroxyacyl-CoA dehydrogenase / enoyl-CoA hydratase / 3-hydroxybutyryl-CoA epimerase: Shewmr7_1473; 3-hydroxyacyl-CoA dehydrogenase / enoyl-CoA hydratase / 3-hydroxybutyryl-CoA epimerase / enoyl-CoA isomerase: Shewmr7_0016.
* (S)-3-Hydroxybutanoyl-CoA <=> Acetoacetyl-CoA. (S)-3-Hydroxybutanoyl-CoA + NAD+ <=> Acetoacetyl-CoA + NADH + H+ (R01975, EC 1.1.1.35). Catalysed by 3-hydroxyacyl-CoA dehydrogenase / enoyl-CoA hydratase / 3-hydroxybutyryl-CoA epimerase: Shewmr7_1473; 3-hydroxyacyl-CoA dehydrogenase / enoyl-CoA hydratase / 3-hydroxybutyryl-CoA epimerase / enoyl-CoA isomerase: Shewmr7_0016.
* Acetoacetyl-CoA <=> Acetyl-CoA. 2 Acetyl-CoA <=> CoA + Acetoacetyl-CoA (R00238, EC 2.3.1.9). Catalysed by acetyl-CoA C-acetyltransferase: Shewmr7_2664.
* (S)-Malate <=> Pyruvate. (S)-Malate + NAD+ <=> Pyruvate + CO2 + NADH + H+ (R00214, EC 1.1.1.38). Catalysed by malate dehydrogenase (oxaloacetate-decarboxylating): Shewmr7_0778.
* Acetate => Acetyl-CoA. ATP + Acetate + CoA <=> AMP + Diphosphate + Acetyl-CoA (R00235, EC 6.2.1.1). Catalysed by acetyl-CoA synthetase: Shewmr7_2434.
* Formate + Tetrahydrofolate => 10-Formyltetrahydrofolate. Tetrahydrofolate + Formate + ATP <=> ADP + Orthophosphate + 10-Formyltetrahydrofolate (R00943, EC 6.3.4.3). Catalysed by formate--tetrahydrofolate ligase: Shewmr7_3469.
* 10-Formyltetrahydrofolate => 5,10-Methenyltetrahydrofolate. 5,10-Methenyltetrahydrofolate + H2O <=> 10-Formyltetrahydrofolate + H+ (R01655, EC 3.5.4.9). Catalysed by methylenetetrahydrofolate dehydrogenase (NADP+) / methenyltetrahydrofolate cyclohydrolase: Shewmr7_2565.
* 5,10-Methenyltetrahydrofolate => 5,10-Methylenetetrahydrofolate. 5,10-Methylenetetrahydrofolate + NADP+ <=> 5,10-Methenyltetrahydrofolate + NADPH (R01220, EC 1.5.1.5). Catalysed by methylenetetrahydrofolate dehydrogenase (NADP+) / methenyltetrahydrofolate cyclohydrolase: Shewmr7_2565.
* 5,10-Methylenetetrahydrofolate => 5-Methyltetrahydrofolate. 5-Methyltetrahydrofolate + NAD+ <=> 5,10-Methylenetetrahydrofolate + NADH + H+ (R07168, EC 1.5.1.54). Catalysed by methylenetetrahydrofolate reductase (NADH): Shewmr7_0514.
* 3-Oxopropanoate => Acetyl-CoA. 3-Oxopropanoate + CoA + NAD+ <=> Acetyl-CoA + CO2 + NADH + H+ (R00705, EC 1.2.1.18, 1.2.1.27). Catalysed by malonate-semialdehyde dehydrogenase (acetylating) / methylmalonate-semialdehyde dehydrogenase: Shewmr7_2663, Shewmr7_3010.
* 3-Oxopropanoate => Acetyl-CoA. 3-Oxopropanoate + CoA + NADP+ <=> Acetyl-CoA + CO2 + NADPH + H+ (R00706, EC 1.2.1.18). Catalysed by malonate-semialdehyde dehydrogenase (acetylating) / methylmalonate-semialdehyde dehydrogenase: Shewmr7_2663, Shewmr7_3010.
* (S)-Malate <=> Pyruvate + CO2. (S)-Malate + NADP+ <=> Pyruvate + CO2 + NADPH + H+ (R00216, EC 1.1.1.40). Catalysed by malate dehydrogenase (oxaloacetate-decarboxylating)(NADP+): Shewmr7_0460.
* D-Ribose 5-phosphate <=> 5-Phospho-alpha-D-ribose 1-diphosphate. ATP + D-Ribose 5-phosphate <=> AMP + 5-Phospho-alpha-D-ribose 1-diphosphate (R01049, EC 2.7.6.1). Catalysed by ribose-phosphate pyrophosphokinase: Shewmr7_0793.
* Pyruvate => Acetyl-CoA. Pyruvate + CoA + NAD+ <=> Acetyl-CoA + CO2 + NADH + H+ (R00209, EC 1.2.1.104). Catalysed by pyruvate dehydrogenase E1 component: Shewmr7_3599; dihydrolipoyl dehydrogenase: Shewmr7_3597; pyruvate dehydrogenase E2 component (dihydrolipoyllysine-residue acetyltransferase): Shewmr7_3598.
* Crotonoyl-CoA => Butanoyl-CoA. Butanoyl-CoA + NAD+ <=> Crotonoyl-CoA + NADH + H+ (R01171, EC 1.3.1.44). Catalysed by enoyl-[acyl-carrier protein] reductase / trans-2-enoyl-CoA reductase (NAD+): Shewmr7_2557.
* 2-Oxoglutarate => Succinyl-CoA. 2-Oxoglutarate + CoA + NAD+ <=> Succinyl-CoA + CO2 + NADH + H+ (R08549, EC 1.2.1.105). Catalysed by 2-oxoglutarate dehydrogenase E1 component: Shewmr7_1710; dihydrolipoyl dehydrogenase: Shewmr7_3597; 2-oxoglutarate dehydrogenase E2 component (dihydrolipoamide succinyltransferase): Shewmr7_1711.
* alpha-D-Glucose 6-phosphate <=> beta-D-Fructose 6-phosphate (R02740, EC 5.3.1.9). Catalysed by glucose-6-phosphate isomerase: Shewmr7_3050.
* L-Serine => Ammonia + Pyruvate. L-Serine <=> Pyruvate + Ammonia (R00220, EC 4.3.1.17, 4.3.1.19). Catalysed by L-serine dehydratase: Shewmr7_1804; threonine dehydratase: Shewmr7_3661.
* Formate => CO2. Formate + NAD+ <=> H+ + CO2 + NADH (R00519, EC 1.17.1.9). Catalysed by formate dehydrogenase major subunit: Shewmr7_0096, Shewmr7_0097, Shewmr7_3198, Shewmr7_3791, Shewmr7_3795; formate dehydrogenase iron-sulfur subunit: Shewmr7_0098, Shewmr7_3792, Shewmr7_3796; formate dehydrogenase subunit gamma: Shewmr7_0099, Shewmr7_0283, Shewmr7_3793, Shewmr7_3797.
* Formaldehyde => Formate. S-Formylglutathione + H2O <=> Formate + Glutathione (R00527, EC 3.1.2.12). Catalysed by S-formylglutathione hydrolase: Shewmr7_2190.
* Formaldehyde => Formate. S-(Hydroxymethyl)glutathione + NAD+ <=> S-Formylglutathione + NADH + H+ (R06983, EC 1.1.1.284). Catalysed by S-(hydroxymethyl)glutathione dehydrogenase / alcohol dehydrogenase: Shewmr7_2191.

[Modules complete in this genome]
* Serine biosynthesis, glycerate-3P => serine (M00020)
* Cysteine biosynthesis, serine => cysteine (M00021)
* Citrate cycle, first carbon oxidation, oxaloacetate => 2-oxoglutarate (M00010)
* Citrate cycle, second carbon oxidation, 2-oxoglutarate => oxaloacetate (M00011)
* Glyoxylate cycle (M00012)
* Glycolysis, core module involving three-carbon compounds (M00002)
* Pentose phosphate pathway (Pentose phosphate cycle) (M00004)
* PRPP biosynthesis, ribose-5P => PRPP (M00005)
* Pentose phosphate pathway, oxidative phase, glucose-6P => ribulose-5P (M00006)
* Pentose phosphate pathway, non-oxidative phase, fructose-6P => ribose-5P (M00007)
* Entner-Doudoroff pathway, glucose-6P => glyceraldehyde-3P + pyruvate (M00008)
* Citrate cycle (TCA cycle, Krebs cycle) (M00009)
* Glycine cleavage system (M00621)
* Phosphate acetyltransferase-acetate kinase pathway, acetyl-CoA => acetate (M00579)
* CAM (Crassulacean acid metabolism), dark (M00168)
* Pyruvate oxidation, pyruvate => acetyl-CoA (M00307)
* Methylcitrate cycle (M00982)
